Pyruvate metabolism in an organism or community that the file does not name
Subsystem of GCF_001423925 (apachecolab/GEM-Generation-Pipeline), a genome-scale metabolic model of an organism or community that the file does not name. It holds 11 reactions and 12 genes.
The model file names no subsystems; reactions are grouped by the subsystem or pathway that their identifiers have in BiGG, VMH, KEGG or MetaCyc, so a group may be only a fragment of its pathway.

1. Acetaldehyde dehydrogenase (acetylating), EC 1.2.1.10
   Acetaldehyde + CoA + NAD+ <=> Acetyl-CoA + H+ + NADH  (cytosol)
   Genes: WP_055967372.1
   Rhea 23288, 23289; KEGG R00228; MetaNetX MNXR95210

2. Phosphotransacetylase, EC 2.3.1.8
   Acetyl-CoA + Phosphate <=> Acetyl phosphate + CoA  (cytosol)
   Genes: WP_055969917.1
   Rhea 19521, 19522; KEGG R00230; MetaNetX MNXR103319

3. Acetate kinase, EC 2.7.2.1, 2.7.2.15
   Acetate + ATP <=> Acetyl phosphate + ADP  (cytosol)
   Genes: WP_023469051.1
   Rhea 11352, 11353; KEGG R00315; MetaNetX MNXR95269

4. 2-alpha-Hydroxyethylthiamine diphosphate lipoamide
   Hydroxy ethyl Thiamin diphosphate + Lipoamide <=> S-Acetyldihydrolipoamide + Thiamine diphosphate  (cytosol)
   Genes: WP_023468851.1 and WP_023468852.1

5. Acetyl-CoA synthetase, EC 6.2.1.1
   Acetate + ATP + CoA => Acetyl-CoA + AMP + Diphosphate  (cytosol)
   Genes: WP_055968777.1
   Rhea 23176, 23177; KEGG R00235; MetaNetX MNXR95413

6. Alcohol dehydrogenase  reverse rxn  acetaldehyde   ethanol, EC 1.1.1.1, 1.1.1.71
   Acetaldehyde + H+ + NADH <=> Ethanol + NAD+  (cytosol)
   Genes: WP_055969626.1
   Rhea 25290, 25291; KEGG R00754; MetaNetX MNXR95725

7. D-lactate dehydrogenase, EC 1.1.1.28
   D-Lactate + NAD+ <=> H+ + NADH + Pyruvate  (cytosol)
   Rhea 16369, 16370; KEGG R00704; MetaNetX MNXR101037

8. Pyruvate formate lyase, EC 2.3.1.54
   CoA + Pyruvate => Acetyl-CoA + Formate  (cytosol)
   Genes: WP_023467263.1 or WP_055966668.1 or (WP_023467263.1 and WP_055966668.1)
   Rhea 11844, 11845; KEGG R00212; MetaNetX MNXR102514

9. Pyruvate flavodoxin oxidoreductase, EC 1.2.7.-, 1.2.7.1
   CoA + Flavodoxin (oxidized) - obsolete + H+ + Pyruvate => Acetyl-CoA + CO2 + Flavodoxin (reduced) - obsolete  (cytosol)
   Genes: WP_055969417.1
   KEGG R10866; MetaNetX MNXR102515

10. Sodium transport out via ABC system, EC 3.6.3.15, 3.6.3.7
   ATP [cytosol] + H2O [cytosol] + Sodium [cytosol] => ADP [cytosol] + H+ [cytosol] + Sodium [extracellular space] + Phosphate [cytosol]
   Genes: WP_023467367.1
   Rhea 14633, 14634; MetaNetX MNXR101802

11. PANO
   H2O + Methylglyoxal + NAD+ => 2 H+ + NADH + Pyruvate  (cytosol)
   Genes: WP_035398803.1

Genes: WP_055967372.1, WP_023469051.1, WP_023468851.1, WP_023468852.1, WP_055968777.1, WP_055969626.1, WP_023467367.1, WP_035398803.1, WP_023467263.1, WP_055966668.1, WP_055969417.1, WP_055969917.1